Pathway: Microbial metabolism in diverse environments - Lactobacillus sp. IBH004
KEGG pathway lach01120
Organism: Lactobacillus sp. IBH004 (Prokaryotes > Bacteria > Bacilli > Lactobacillus)
Projected from a reference pathway through KEGG orthologs, so not all of it need apply to this organism.
Only part of this genome's gene assignments is listed here.
Class: Pathway map

## Pentose phosphate pathway (Pentose phosphate cycle) (module M00004, partly present)
Step 1: beta-D-Glucose 6-phosphate <=> D-Glucono-1,5-lactone 6-phosphate. beta-D-Glucose 6-phosphate + NADP+ <=> D-Glucono-1,5-lactone 6-phosphate + NADPH + H+ (R02736, EC 1.1.1.363, 1.1.1.49). Catalysed by glucose-6-phosphate 1-dehydrogenase: zwf (LDX54_04790). Alternatively: beta-D-Glucose 6-phosphate + NAD+ <=> D-Glucono-1,5-lactone 6-phosphate + NADH + H+ (R10907, EC 1.1.1.363). Catalysed by glucose-6-phosphate 1-dehydrogenase: zwf.
Step 2: D-Glucono-1,5-lactone 6-phosphate <=> 6-Phospho-D-gluconate. Reaction R02035.
Step 3: 6-Phospho-D-gluconate <=> D-Ribulose 5-phosphate. 6-Phospho-D-gluconate + NADP+ <=> D-Ribulose 5-phosphate + CO2 + NADPH + H+ (R01528, EC 1.1.1.44). Catalysed by 6-phosphogluconate dehydrogenase: gndA (LDX54_01925). Alternatively: 6-Phospho-D-gluconate + NAD+ <=> D-Ribulose 5-phosphate + CO2 + NADH + H+ (R10221, EC 1.1.1.343). Catalysed by 6-phosphogluconate dehydrogenase: gndA.
Step 4: D-Ribulose 5-phosphate <=> D-Xylulose 5-phosphate (R01529, EC 5.1.3.1). Catalysed by ribulose-phosphate 3-epimerase: rpe (LDX54_05540).
Step 5: From the product of step 3: D-Ribulose 5-phosphate <=> D-Ribose 5-phosphate. D-Ribose 5-phosphate <=> D-Ribulose 5-phosphate (R01056, EC 5.3.1.6). Catalysed by ribose 5-phosphate isomerase A: rpiA (LDX54_08440).
Step 6: D-Ribose 5-phosphate + D-Xylulose 5-phosphate <=> Sedoheptulose 7-phosphate + D-Glyceraldehyde 3-phosphate. Reaction R01641.
Step 7: Sedoheptulose 7-phosphate + D-Glyceraldehyde 3-phosphate <=> D-Erythrose 4-phosphate + D-Fructose 6-phosphate. Reaction R08575.
Step 8: D-Erythrose 4-phosphate + D-Xylulose 5-phosphate <=> D-Fructose 6-phosphate + D-Glyceraldehyde 3-phosphate. Reaction R01067.
Step 9: D-Fructose 6-phosphate <=> alpha-D-Glucose 6-phosphate. Reaction R13199.
Step 10: alpha-D-Glucose 6-phosphate <=> beta-D-Glucose 6-phosphate. Reaction R02739.

## Further reactions
* 3-Phospho-D-glyceroyl phosphate <=> D-Glyceraldehyde 3-phosphate. D-Glyceraldehyde 3-phosphate + Orthophosphate + NAD+ <=> 3-Phospho-D-glyceroyl phosphate + NADH + H+ (R01061, EC 1.2.1.12). Catalysed by glyceraldehyde 3-phosphate dehydrogenase (phosphorylating): gap (LDX54_02365), gap (LDX54_07685).
* D-Glyceraldehyde 3-phosphate <=> Glycerone phosphate (R01015, EC 5.3.1.1). Catalysed by triosephosphate isomerase (TIM): tpiA (LDX54_07675).
* 2-Phospho-D-glycerate <=> Phosphoenolpyruvate. 2-Phospho-D-glycerate <=> Phosphoenolpyruvate + H2O (R00658, EC 4.2.1.11). Catalysed by enolase 1/2/3: eno (LDX54_05940).
* 4-Methylbenzyl alcohol <=> p-Tolualdehyde. 4-Methylbenzyl alcohol + NAD+ <=> p-Tolualdehyde + NADH + H+ (R05282, EC 1.1.1.90). Catalysed by aryl-alcohol dehydrogenase: LDX54_02435.
* 2-Methylbenzyl alcohol <=> 2-Methylbenzaldehyde. 2-Methylbenzyl alcohol + NAD+ <=> 2-Methylbenzaldehyde + NADH + H+ (R05348, EC 1.1.1.90). Catalysed by aryl-alcohol dehydrogenase: LDX54_02435.
* 3-Methylbenzyl alcohol <=> 3-Methylbenzaldehyde. 3-Methylbenzyl alcohol + NAD+ <=> 3-Methylbenzaldehyde + NADH + H+ (R05347, EC 1.1.1.90). Catalysed by aryl-alcohol dehydrogenase: LDX54_02435.
* Acetyl phosphate <=> Acetyl-CoA. Acetyl-CoA + Orthophosphate <=> CoA + Acetyl phosphate (R00230, EC 2.3.1.8). Catalysed by phosphate acetyltransferase: pta (LDX54_07625).
* Formate + Tetrahydrofolate <=> 10-Formyltetrahydrofolate. Tetrahydrofolate + Formate + ATP <=> ADP + Orthophosphate + 10-Formyltetrahydrofolate (R00943, EC 6.3.4.3). Catalysed by formate--tetrahydrofolate ligase: LDX54_06535.
* D-Fructose 6-phosphate <=> D-Fructose 1,6-bisphosphate. ATP + D-Fructose 6-phosphate <=> ADP + D-Fructose 1,6-bisphosphate (R00756, EC 2.7.1.11). Catalysed by 6-phosphofructokinase 1: pfkA (LDX54_06765).
* Benzyl alcohol <=> Benzaldehyde. Benzyl alcohol + NAD+ <=> Benzaldehyde + NADH + H+ (R01763, EC 1.1.1.90). Catalysed by aryl-alcohol dehydrogenase: LDX54_02435.
* Pyruvate <=> Phosphoenolpyruvate. ATP + Pyruvate <=> ADP + Phosphoenolpyruvate (R00200, EC 2.7.1.40). Catalysed by pyruvate kinase: pyk (LDX54_06760).
* L-Aspartate 4-semialdehyde <=> (2S,4S)-4-Hydroxy-2,3,4,5-tetrahydrodipicolinate. L-Aspartate 4-semialdehyde + Pyruvate <=> (2S,4S)-4-Hydroxy-2,3,4,5-tetrahydrodipicolinate + H2O (R10147, EC 4.3.3.7). Catalysed by 4-hydroxy-tetrahydrodipicolinate synthase: dapA (LDX54_02255).
* Ammonia <=> L-Glutamine. ATP + L-Glutamate + Ammonia <=> ADP + Orthophosphate + L-Glutamine (R00253, EC 6.3.1.2). Catalysed by glutamine synthetase: glnA (LDX54_05325).
* D-Glucose 1-phosphate <=> UDP-glucose. UTP + D-Glucose 1-phosphate <=> Diphosphate + UDP-glucose (R00289, EC 2.7.7.9). Catalysed by UTP--glucose-1-phosphate uridylyltransferase: galU (LDX54_08080).
* Benzoyl phosphate <=> Benzoate. Benzoyl phosphate + H2O <=> Benzoate + Orthophosphate (R01421, EC 3.6.1.7). Catalysed by acylphosphatase: LDX54_05235.
* L-Rhamnulose <=> L-Rhamnulose 1-phosphate. ATP + L-Rhamnulose <=> ADP + L-Rhamnulose 1-phosphate (R03014, EC 2.7.1.5). Catalysed by rhamnulokinase: rhaB (LDX54_09515).
* L-Rhamnulose 1-phosphate <=> (S)-Lactaldehyde + Glycerone phosphate. L-Rhamnulose 1-phosphate <=> Glycerone phosphate + (S)-Lactaldehyde (R02263, EC 4.1.2.19). Catalysed by rhamnulose-1-phosphate aldolase: rhaD (LDX54_09505).
* LL-2,6-Diaminoheptanedioate <=> meso-2,6-Diaminoheptanedioate (R02735, EC 5.1.1.7). Catalysed by diaminopimelate epimerase: dapF (LDX54_02230).
* meso-2,6-Diaminoheptanedioate <=> L-Lysine. meso-2,6-Diaminoheptanedioate <=> L-Lysine + CO2 (R00451, EC 4.1.1.20). Catalysed by diaminopimelate decarboxylase: lysA (LDX54_02240).
* D-Fructose <=> D-Fructose 1-phosphate. Protein N(pi)-phospho-L-histidine + D-Fructose <=> Protein histidine + D-Fructose 1-phosphate (R03232, EC 2.7.1.202). Catalysed by fructose PTS system EIIB component: LDX54_06220.
* 2,3,4,5-Tetrahydrodipicolinate <=> (2S,4S)-4-Hydroxy-2,3,4,5-tetrahydrodipicolinate. 2,3,4,5-Tetrahydrodipicolinate + NAD+ + H2O <=> (2S,4S)-4-Hydroxy-2,3,4,5-tetrahydrodipicolinate + NADH + H+ (R04198, EC 1.17.1.8). Catalysed by 4-hydroxy-tetrahydrodipicolinate reductase: dapB (LDX54_02260).
* 2,3,4,5-Tetrahydrodipicolinate <=> (2S,4S)-4-Hydroxy-2,3,4,5-tetrahydrodipicolinate. 2,3,4,5-Tetrahydrodipicolinate + NADP+ + H2O <=> (2S,4S)-4-Hydroxy-2,3,4,5-tetrahydrodipicolinate + NADPH + H+ (R04199, EC 1.17.1.8). Catalysed by 4-hydroxy-tetrahydrodipicolinate reductase: dapB.

## Modules complete in this genome
* Formaldehyde assimilation, ribulose monophosphate pathway (M00345)
* Phosphate acetyltransferase-acetate kinase pathway, acetyl-CoA => acetate (M00579)
* Pentose phosphate pathway, archaea, fructose-6P => ribose-5P (M00580)
